Glycerophospholipid metabolism in Escherichia coli (strain UTI89 / UPEC)
Subsystem of Path2Models BMID000000141092, a genome-scale metabolic model of Escherichia coli (strain UTI89 / UPEC). It holds 30 reactions and 49 genes.
The model assigns no subsystems; reactions are grouped by the KEGG pathway of their KEGG reaction, so a group may be only a fragment of its pathway. Arrows are two-way because the pipeline did not curate directions.

- H(+) + CMP + 3-sn-phosphatidyl-L-serine <=> a CDP-diacylglycerol + L-serine in the intracellular. CDP-diacylglycerol:L-serine 3-phosphatidyltransferase (EC 2.7.8.8), encoded by UTI89_C2908 or MetaCyc_GHPQ_2889_MONOMER.
- H(+) + diphosphate(3-) + a CDP-diacylglycerol <=> H(+) + a 1,2-diacylglycerol-3-phosphate + CTP(3-) in the intracellular. CTP:phosphatidate cytidyltransferase (EC 2.7.7.41), encoded by UTI89_C0190 or UTI89_C1631 or MetaCyc_GHPQ_189_MONOMER or MetaCyc_GHPQ_1618_MONOMER.
- a 1,2-diacylglycerol-3-phosphate + CoA <=> 1-acyl-sn-glycerol 3-phosphate + acyl-CoA in the intracellular. acyl-CoA:1-acyl-sn-glycerol-3-phosphate 2-O-acyltransferase (EC 2.3.1.51), encoded by UTI89_C3444 or MetaCyc_GHPQ_3419_MONOMER.
- CoA + 1-acyl-sn-glycerol 3-phosphate <=> acyl-CoA + sn-glycerol 3-phosphate(2-) in the intracellular. acyl-CoA:sn-glycerol-3-phosphate 1-O-acyltransferase (EC 2.3.1.15), encoded by UTI89_C1215 or UTI89_C3495 or UTI89_C4611 or MetaCyc_GHPQ_1205_MONOMER or MetaCyc_GHPQ_3470_MONOMER or MetaCyc_GHPQ_4564_MONOMER.
- H2O + sn-glycero-3-phosphoethanolamine zwitterion <=> H(+) + ethanolamine + sn-glycerol 3-phosphate(2-) in the intracellular. sn-Glycero-3-phosphoethanolamine glycerophosphohydrolase (EC 3.1.4.2, 3.1.4.46), encoded by UTI89_C2519 or UTI89_C3956.
- NH4(+) + acetaldehyde <=> ethanolamine in the intracellular. ethanolamine ammonia-lyase (acetaldehyde-forming) (EC 4.3.1.7), encoded by UTI89_C2773 or UTI89_C2774 or UTI89_C2775 or MetaCyc_GHPQ_2754_MONOMER or MetaCyc_GHPQ_2755_MONOMER.
- ethanolamine + 3-sn-phosphatidyl-L-serine <=> sn-glycero-3-phosphoethanolamine zwitterion + L-serine in the intracellular. L-1-phosphatidylethanolamine:L-serine phosphatidyltransferase (EC 2.7.8.29), encoded by UTI89_C4760.
- H2O + sn-glycero-3-phosphoethanolamine zwitterion <=> H(+) + fatty acid anion + 1-acyl-sn-glycero-3-phosphoethanolamine in the intracellular. Phosphatidylethanolamine 2-acylhydrolase (EC 3.1.1.4), encoded by UTI89_C4384.
- H(+) + 2-acylglycerophosphocholine + fatty acid anion <=> H(+) + a 1,2-diacyl-sn-glycero-3-phosphocholine + H2O in the intracellular. Phosphatidylcholine 1-acylhydrolase (EC 3.1.1.32), encoded by UTI89_C4384 or MetaCyc_GHPQ_4343_MONOMER.
- H(+) + fatty acid anion + 1-acylglycerophosphocholine <=> H(+) + a 1,2-diacyl-sn-glycero-3-phosphocholine + H2O in the intracellular. Phosphatidylcholine 2-acylhydrolase (EC 3.1.1.4), encoded by UTI89_C4384.
- H2O + 3-sn-phosphatidyl-L-serine <=> 2-acyl-sn-glycero-3-phosphoserine + fatty acid anion in the intracellular. Phosphatidylserine 1-acylhydrolase (EC 3.1.1.32), encoded by UTI89_C4384.
- H2O + sn-glycero-3-phosphoethanolamine zwitterion <=> H(+) + fatty acid anion + 2-acyl-sn-glycero-3-phosphoethanolamine in the intracellular. Phosphatidylethanolamine 1-acylhydrolase (EC 3.1.1.32), encoded by UTI89_C4384 or MetaCyc_GHPQ_4343_MONOMER.
- H2O + 1-acyl-sn-glycero-3-phosphoethanolamine <=> H(+) + sn-glycero-3-phosphoethanolamine zwitterion + fatty acid anion in the intracellular. 1-Acyl-sn-glycero-3-phosphoethanolamine aldehydohydrolase (EC 3.1.1.5), encoded by UTI89_C4389.
- H2O + 2-acyl-sn-glycero-3-phosphoethanolamine <=> sn-glycero-3-phosphoethanolamine zwitterion + fatty acid anion in the intracellular. L-2-Lysophosphatidylethanolamine aldehydohydrolase (EC 3.1.1.5), encoded by UTI89_C4389.
- H2O + 2-acylglycerophosphocholine <=> H(+) + L-alpha-glycerophosphocholine + fatty acid anion in the intracellular. R02744 (EC 3.1.1.5), encoded by UTI89_C4389 or MetaCyc_GHPQ_4348_MONOMER.
- H2O + 1-acylglycerophosphocholine <=> L-alpha-glycerophosphocholine + fatty acid anion in the intracellular. 1-Acyl-sn-glycero-3-phosphocholine acylhydrolase (EC 3.1.1.4, 3.1.1.5), encoded by UTI89_C4389.
- H2O + L-alpha-glycerophosphocholine <=> H(+) + sn-glycerol 3-phosphate(2-) + choline in the intracellular. sn-Glycero-3-phosphocholine glycerophosphohydrolase (EC 3.1.4.2, 3.1.4.46), encoded by UTI89_C2519 or UTI89_C3956.
- H(+) + NADH(2-) + glycerone phosphate <=> sn-glycerol 3-phosphate(2-) + NAD(+) in the intracellular. sn-Glycerol-3-phosphate:NAD+ 2-oxidoreductase (EC 1.1.1.261, 1.1.1.8, 1.1.1.94), encoded by UTI89_C4149.
- H(+) + NADPH + glycerone phosphate <=> NADP(+) + sn-glycerol 3-phosphate(2-) in the intracellular. sn-Glycerol-3-phosphate:NADP+ 2-oxidoreductase (EC 1.1.1.261, 1.1.1.94), encoded by UTI89_C4149 or MetaCyc_GHPQ_4111_MONOMER.
- H(+) + sn-glycerol 3-phosphate(2-) + FAD <=> H(+) + FADH2 + glycerone phosphate in the intracellular. sn-Glycerol-3-phosphate:(acceptor) 2-oxidoreductase (EC 1.1.5.3, 1.1.99.5), encoded by UTI89_C2521 or UTI89_C2522 or UTI89_C2523 or UTI89_C3926.
- H2O + 3-(3-sn-phosphatidyl)-sn-glycerol 1-phosphate <=> sn-glycerol 3-phosphate(2-) + phosphate in the intracellular. Phosphatidylglycerophosphate phosphohydrolase (EC 3.1.3.27), encoded by UTI89_C0441 or UTI89_C1549 or MetaCyc_GHPQ_436_MONOMER or MetaCyc_GHPQ_1536_MONOMER.
- H(+) + CMP + 3-(3-sn-phosphatidyl)-sn-glycerol 1-phosphate <=> a CDP-diacylglycerol + sn-glycerol 3-phosphate(2-) in the intracellular. CDP-diacylglycerol:sn-glycerol-3-phosphate 3-phosphatidyltransferase (EC 2.7.8.5), encoded by UTI89_C2113 or MetaCyc_GHPQ_2095_MONOMER.
- H2O + a CDP-diacylglycerol <=> 2 H(+) + a 1,2-diacylglycerol-3-phosphate + CMP in the intracellular. CDP-diacylglycerol phosphatidylhydrolase (EC 3.6.1.26), encoded by UTI89_C4502 or MetaCyc_GHPQ_4459_MONOMER.
- H(+) + a 1,2-diacylglycerol-3-phosphate + ADP <=> ATP + 1,2-diacyl-sn-glycerol in the intracellular. ATP:1,2-diacylglycerol 3-phosphotransferase (EC 2.7.1.107), encoded by UTI89_C4612 or MetaCyc_GHPQ_4565_MONOMER.
- 1,2-diacyl-sn-glycerol + phosphate <=> a 1,2-diacylglycerol-3-phosphate + H2O in the intracellular. 1,2-diacyl-sn-glycerol 3-phosphate phosphohydrolase (EC 3.1.3.4, 3.1.3.81), encoded by UTI89_C4612.
- H(+) + a 1,2-diacylglycerol-3-phosphate + CDP <=> 1,2-diacyl-sn-glycerol + CTP(3-) in the intracellular. CTP:1,2-diacyl-sn-glycerol 3-phosphotransferase (EC 2.7.1.174), encoded by UTI89_C4612.
- H(+) + CMP + a cardiolipin <=> a CDP-diacylglycerol + sn-glycerol 3-phosphate(2-) in the intracellular. CDP-diacylglycerol:phosphatidylglycerol 3-phosphatidyltransferase (EC 2.7.8.-, 2.7.8.5), encoded by UTI89_C0790 or UTI89_C1447 or MetaCyc_GHPQ_1435_MONOMER.
- alditol + a cardiolipin <=> 2 sn-glycerol 3-phosphate(2-) in the intracellular. R07390 (EC 2.7.8.-), encoded by UTI89_C0790 or UTI89_C1447 or MetaCyc_GHPQ_785_MONOMER or MetaCyc_GHPQ_1435_MONOMER.
- H(+) + 3-sn-phosphatidyl-L-serine <=> CO(2) + sn-glycero-3-phosphoethanolamine zwitterion in the intracellular. Phsophatidyl-L-serine carboxy-lyase (EC 4.1.1.65), encoded by UTI89_C4760 or MetaCyc_GHPQ_4713_MONOMER.
- 2-acyl-sn-glycero-3-phosphoethanolamine + acyl-[acyl-carrier protein] <=> sn-glycero-3-phosphoethanolamine zwitterion + holo-[acyl-carrier protein] in the intracellular. 2-Acyl-sn-glycero-3-phosphoethanolamine O-acyltransferase (EC 2.3.1.40), encoded by UTI89_C3240 or MetaCyc_GHPQ_3215_MONOMER.

Genes: UTI89_C2908, MetaCyc_GHPQ_2889_MONOMER, UTI89_C3444, MetaCyc_GHPQ_3419_MONOMER, UTI89_C1215, UTI89_C3495, UTI89_C4611, MetaCyc_GHPQ_1205_MONOMER, MetaCyc_GHPQ_3470_MONOMER, MetaCyc_GHPQ_4564_MONOMER, UTI89_C4612, MetaCyc_GHPQ_4565_MONOMER, UTI89_C4384, MetaCyc_GHPQ_4343_MONOMER, UTI89_C2519, UTI89_C3956, UTI89_C4149, MetaCyc_GHPQ_4111_MONOMER, UTI89_C2521, UTI89_C2522, UTI89_C2523, UTI89_C3926, UTI89_C2773, UTI89_C2774, UTI89_C2775, MetaCyc_GHPQ_2754_MONOMER, MetaCyc_GHPQ_2755_MONOMER, UTI89_C0441, UTI89_C1549, MetaCyc_GHPQ_436_MONOMER, MetaCyc_GHPQ_1536_MONOMER, UTI89_C4389, UTI89_C0190, UTI89_C1631, MetaCyc_GHPQ_189_MONOMER, MetaCyc_GHPQ_1618_MONOMER, MetaCyc_GHPQ_4348_MONOMER, UTI89_C4760, MetaCyc_GHPQ_4713_MONOMER, UTI89_C3240, MetaCyc_GHPQ_3215_MONOMER, UTI89_C4502, MetaCyc_GHPQ_4459_MONOMER, UTI89_C2113, MetaCyc_GHPQ_2095_MONOMER, UTI89_C0790, UTI89_C1447, MetaCyc_GHPQ_1435_MONOMER, MetaCyc_GHPQ_785_MONOMER